One subsystem of Lahtvee2016 - Automatically generated model for S. cerevisiae - osmo400_3 (BioModels MODEL1511100014), a genome-scale metabolic model of Saccharomyces cerevisiae: 5 reactions.

1. Mannose-6-phosphate isomerase, EC 5.3.1.8
   D-mannose 6-phosphate <=> beta-D-fructofuranose 6-phosphate  (cytosol)

2. 6-phosphofructo-2-kinase 1, EC 2.7.1.105
   ATP + beta-D-fructofuranose 6-phosphate => ADP + D-fructose 2,6-bisphosphate  (cytosol)

3. Fructose-2,6-bisphosphatase, EC 3.1.3.46
   D-fructose 2,6-bisphosphate + H2O => beta-D-fructofuranose 6-phosphate + phosphate  (cytosol)

4. Phosphomannomutase, EC 5.4.2.8
   D-mannose 6-phosphate <=> D-mannose 1-phosphate  (cytosol)

5. Mannose-1-phosphate guanyltransferase, EC 2.7.7.13
   GTP + D-mannose 1-phosphate => GDP-mannose + diphosphate  (cytosol)

Subsystem: Fructose and mannose metabolism